Unassigned in Acinetobacter baumannii AB 1595 8
Subsystem of AGORA2 Acinetobacter baumannii AB 1595 8, a genome-scale metabolic model of Acinetobacter baumannii AB 1595 8, version 2.01. It holds 5 reactions and 4 genes.

- ATP + H+ + Propionate -> Propinol adenylate + Diphosphate in the cytosol. Propanoate:CoA ligase (AMP-forming) irreversible, encoded by B744_RS0113450.
- Propinol adenylate + CoA <-> AMP + H+ + Propanoyl-CoA in the cytosol. Propinol Adenylate:Coa Ligase (AMP-Forming) Ec:6.2.1.17 Ec:6.2.1.1, encoded by B744_RS0113450.
- ATP + D-glycerate -> 3-Phospho-D-glycerate + ADP + H+ in the cytosol. ATP:(R)-Glycerate 3-Phosphotransferase Ec:2.7.1.31, encoded by B744_RS0105855.
- Isocitrate + NADP+ <-> oxalatosuccinate(3-) + H+ + NADPH in the cytosol. Isocitrate:NADP+ Oxidoreductase (Decarboxylating) Ec:1.1.1.42, encoded by B744_RS0102200 or B744_RS0117365.
- oxalatosuccinate(3-) + H+ -> 2-Oxoglutarate + CO2 in the cytosol. Oxalosuccinate:NADP+ Oxidoreductase (Decarboxylating) Ec:1.1.1.42, encoded by B744_RS0117365 or B744_RS0102200.

Genes: B744_RS0117365, B744_RS0102200, B744_RS0113450, B744_RS0105855